UDP-N-acetylmuramoyl-pentapeptide biosynthesis I (meso-diaminopimelate containing) in Bifidobacterium adolescentis ATCC 15703
Subsystem of Generated by homology with MetaCyc database (JunGeng/Microbiota-D3), a genome-scale metabolic model of Bifidobacterium adolescentis ATCC 15703. It holds 7 reactions and 7 genes.

1. glutamate racemase (GLUTRACE-RXN), EC 5.1.1.3
   L-glutamate <=> D-glutamate  (system)
   Genes: murI

2. UDP-N-acetylmuramoylalanine--D-glutamate ligase;UDP-N-acetylmuramoyl-L-alaninemdashD-glutamate ligase (UDP-NACMURALA-GLU-LIG-RXN), EC 6.3.2.9
   ATP + UDP-N-acetyl-alpha-D-muramoyl-L-alanine + D-glutamate => ADP + H+ + phosphate + UDP-N-acetyl-alpha-D-muramoyl-L-alanyl-D-glutamate  (system)
   Genes: WP_041777512.1

3. D-alanine-D-alanine ligase;D-alaninemdashD-alanine ligase;D-alanine--D-alanine ligase;D-alanine:D-alanine ligase (DALADALALIG-RXN), EC 6.3.2.4
   ATP + 2 D-alanine => ADP + D-alanyl-D-alanine + H+ + phosphate  (system)
   Genes: BAD_RS00985

4. D-alanyl-D-alanine-adding enzyme;UDP-N-acetylmuramoyl-tripeptide--D-alanyl-D-alanine ligase (UDP-NACMURALGLDAPAALIG-RXN), EC 6.3.2.10
   ATP + D-alanyl-D-alanine + UDP-N-acetyl-alpha-D-muramoyl-L-alanyl-gamma-D-glutamyl-meso-2,6-diaminopimelate => ADP + UDP-N-acetyl-alpha-D-muramoyl-L-alanyl-gamma-D-glutamyl-meso-2,6-diaminopimeloyl-D-alanyl-D-alanine + H+ + phosphate  (system)
   Genes: BAD_RS05860

5. UDP-N-acetylglucosamine 1-carboxyvinyltransferase;UDP-N-acetylglucosamine enolpyruvyl transferase (UDPNACETYLGLUCOSAMENOLPYRTRANS-RXN), EC 2.5.1.7
   phosphoenolpyruvate + UDP-N-acetyl-alpha-D-glucosamine => phosphate + UDP-N-acetyl-alpha-D-glucosamine-enolpyruvate  (system)
   Genes: murA

6. UDP-N-acetylenolpyruvylglucosamine reductase;UDP-N-acetylenolpyruvoylglucosamine reductase (UDPNACETYLMURAMATEDEHYDROG-RXN), EC 1.3.1.98
   NADPH + H+ + UDP-N-acetyl-alpha-D-glucosamine-enolpyruvate => NADP+ + UDP-N-acetyl-alpha-D-muramate  (system)
   Genes: BAD_RS01580

7. UDP-N-acetylmuramatemdashL-alanine ligase;UDP-N-acetylmuramate--L-alanine ligase;UDP-N-acetylmuramoyl--L-alanine ligase (UDP-NACMUR-ALA-LIG-RXN), EC 6.3.2.8
   ATP + L-alanine + UDP-N-acetyl-alpha-D-muramate => ADP + UDP-N-acetyl-alpha-D-muramoyl-L-alanine + H+ + phosphate  (system)
   Genes: murC